One subsystem of PS_utrecht_gapfilled_RCH2-TRHL (NJPBioInfoProjects/bf768_final_project_psimiae_database), a genome-scale metabolic model of an organism or community that the file does not name: 3 reactions.
The model file names no subsystems; reactions are grouped by the subsystem or pathway that their identifiers have in BiGG, VMH, KEGG or MetaCyc, so a group may be only a fragment of its pathway.

1. L-Glutamate:L-cysteine gamma-ligase (ADP-forming), EC 6.3.2.2
   ATP + L-Glutamate + L-Cysteine -> H+ + gamma-Glutamylcysteine + Phosphate + ADP  (cytosol)
   Rhea 13288, 13286; KEGG R00894; MetaNetX MNXR100074, MNXR141849

2. gamma-L-Glutamyl-L-cysteine:glycine ligase (ADP-forming), EC 6.3.2.3
   gamma-Glutamylcysteine + ATP + Glycine -> GSH + H+ + ADP + Phosphate  (cytosol)
   Rhea 13558, 13560; KEGG R00497; MetaNetX MNXR100450, MNXR141837

3. Isocitrate:NADP+ oxidoreductase (decarboxylating), EC 1.1.1.42
   NADP + Isocitrate -> CO2 + 2-Oxoglutarate + NADPH  (cytosol)
   Rhea 19632; KEGG R00267; MetaNetX MNXR100781

Subsystem: Glutathione metabolism